Pentose and glucuronate interconversions in Petrotoga mobilis (strain DSM 10674 / SJ95)
Subsystem of Path2Models BMID000000141646, a genome-scale metabolic model of Petrotoga mobilis (strain DSM 10674 / SJ95). It holds 8 reactions and 7 genes.
The model assigns no subsystems; reactions are grouped by the KEGG pathway of their KEGG reaction, so a group may be only a fragment of its pathway. Arrows are two-way because the pipeline did not curate directions.

1. D-Ribulose-5-phosphate 3-epimerase, EC 5.1.3.1
   D-xylulose 5-phosphate(2-) <=> D-ribulose 5-phosphate(2-)  (intracellular)
   Genes: Pmob_1908 or MetaCyc_GH51_1964_MONOMER

2. ATP:D-xylulose 5-phosphotransferase, EC 2.7.1.17
   H(+) + D-xylulose 5-phosphate(2-) + ADP <=> ATP + D-Xylulose  (intracellular)
   Genes: Pmob_0224 or Pmob_1609

3. D-xylose aldose-ketose-isomerase, EC 5.3.1.5
   D-xylose <=> D-Xylulose  (intracellular)
   Genes: Pmob_0226

4. D-glucuronate aldose-ketose-isomerase, EC 5.3.1.12
   D-glucopyranuronate <=> D-fructuronate  (intracellular)
   Genes: Pmob_0854

5. D-Galacturonate aldose-ketose-isomerase, EC 5.3.1.12
   D-Tagaturonate <=> alpha-D-galacturonate  (intracellular)
   Genes: Pmob_0854

6. ATP:L-xylulose 1-phosphotransferase, EC 2.7.1.5
   ATP + L-Xylulose <=> ADP + L-Xylulose 1-phosphate  (intracellular)
   Genes: Pmob_0133

7. D-altronate hydro-lyase (2-dehydro-3-deoxy-D-gluconate-forming), EC 4.2.1.7
   H2O + 2-dehydro-3-deoxy-D-gluconate <=> D-altronate  (intracellular)

8. D-mannonate hydro-lyase, EC 4.2.1.8
   H2O + 2-dehydro-3-deoxy-D-gluconate <=> D-mannonate  (intracellular)

Genes: Pmob_1908, MetaCyc_GH51_1964_MONOMER, Pmob_0224, Pmob_1609, Pmob_0226, Pmob_0854, Pmob_0133